Glycolysis/gluconeogenesis in Faecalibacterium cf. prausnitzii KLE1255
Subsystem of AGORA 1.03 Faecalibacterium cf. prausnitzii KLE1255, a genome-scale metabolic model of Faecalibacterium cf. prausnitzii KLE1255. It holds 30 reactions and 30 genes.

reaction | equation | compartment | EC | gene rule | PMID
6PHBG: 6-phospho-beta-glucosidase | H2O + Salicin 6-phosphate -> 2-(Hydroxymethyl)phenol + D-Glucose 6-phosphate | cytosol | 3.2.1.86 | 748224.3.peg.1383 or 748224.3.peg.1711 or 748224.3.peg.1805 or 748224.3.peg.2371 | -
G6PI: alpha-D-Glucose 6-phosphate ketol-isomerase | D-Glucose 6-phosphate <-> beta-D-glucose 6-phosphate | cytosol | 5.1.3.15, 5.3.1.9 | 748224.3.peg.1900 | -
G6PI3: beta-D-Glucose 6-phosphate ketol-isomerase | beta-D-glucose 6-phosphate <-> D-Fructose 6-phosphate | cytosol | 5.3.1.9 | 748224.3.peg.1900 | -
PFK: Phosphofructokinase | ATP + D-Fructose 6-phosphate -> ADP + D-Fructose 1,6-bisphosphate + H+ | cytosol | 2.7.1.11 | 748224.3.peg.1258 or 748224.3.peg.2293 or 748224.3.peg.688 or 748224.3.peg.689 | -
FBA: Fructose-Bisphosphate Aldolase | D-Fructose 1,6-bisphosphate <-> Dihydroxyacetone phosphate + Glyceraldehyde 3-phosphate | cytosol | 4.1.2.13 | 748224.3.peg.1061 | -
TPI: Triose-Phosphate Isomerase | Dihydroxyacetone phosphate <-> Glyceraldehyde 3-phosphate | cytosol | 5.3.1.1 | 748224.3.peg.2365 | -
GAPD: Glyceraldehyde-3-Phosphate Dehydrogenase | Glyceraldehyde 3-phosphate + NAD+ + phosphate <-> 3-Phospho-D-glyceroyl phosphate + H+ + NADH | cytosol | 1.2.1.12, 1.2.1.59 | 748224.3.peg.2363 | -
ACYP: Acylphosphatase | 3-Phospho-D-glyceroyl phosphate + H2O -> 3-Phospho-D-glycerate + H+ + phosphate | cytosol | 3.6.1.7 | 748224.3.peg.124 | -
PGK: Phosphoglycerate Kinase | 3-Phospho-D-glycerate + ATP <-> 3-Phospho-D-glyceroyl phosphate + ADP | cytosol | 2.7.2.3 | 748224.3.peg.2364 | -
PGM: Phosphoglycerate Mutase | D-Glycerate 2-phosphate <-> 3-Phospho-D-glycerate | cytosol | 5.4.2.1, 5.4.2.11, 5.4.2.12 | 748224.3.peg.2366 or 748224.3.peg.416 | -
FBP: Fructose-Bisphosphatase | D-Fructose 1,6-bisphosphate + H2O -> D-Fructose 6-phosphate + phosphate | cytosol | 3.1.3.11 | 748224.3.peg.2427 | -
PGI: Glucose-6-Phosphate Isomerase | D-Glucose 6-phosphate <-> D-Fructose 6-phosphate | cytosol | 5.3.1.9 | 748224.3.peg.1900 | -
6PHBG2: Salicin 6 phosphate glucohydrolase | H2O + Salicin 6-phosphate -> 2-(Hydroxymethyl)phenol + beta-D-glucose 6-phosphate | cytosol | - | 748224.3.peg.1383 or 748224.3.peg.1711 or 748224.3.peg.1805 or 748224.3.peg.2371 | -
AB6PGH: Arbutin 6-phosphate glucohydrolase | Arbutin 6-phosphate + H2O -> D-Glucose 6-phosphate + Hydroquinone | cytosol | 3.2.1.86 | 748224.3.peg.1383 or 748224.3.peg.1711 or 748224.3.peg.1805 or 748224.3.peg.2371 | -
AB6PGH2: Arbutin 6-phosphate glucohydrolase | Arbutin 6-phosphate + H2O -> beta-D-glucose 6-phosphate + Hydroquinone | cytosol | - | 748224.3.peg.1383 or 748224.3.peg.1711 or 748224.3.peg.1805 or 748224.3.peg.2371 | -
ALCD2x: alcohol dehydrogenase (ethanol) | ethanol + NAD+ <-> acetaldehyde + H+ + NADH | cytosol | 1.1.1.1, 1.1.1.71 | 748224.3.peg.1002 and 748224.3.peg.621 | -
BGLA1: 6-phospho-beta-glucosidase | 6-Phospho-beta-D-glucosyl-(1,4)-D-glucose + H2O -> D-Glucose 6-phosphate + D-glucose | cytosol | - | 748224.3.peg.1383 or 748224.3.peg.1711 or 748224.3.peg.1805 or 748224.3.peg.2371 | -
GALM1r: aldose 1-epimerase (glucose), reversible | beta D-glucose <-> D-glucose | cytosol | - | 748224.3.peg.457 | -
HEX1: Hexokinase (D-Glucose:ATP) | ATP + D-glucose -> ADP + D-Glucose 6-phosphate + H+ | cytosol | 2.7.1.1, 2.7.1.2 | 748224.3.peg.173 | -
ENO: Enolase | D-Glycerate 2-phosphate <-> H2O + Phosphoenolpyruvate | cytosol | 4.2.1.11 | 748224.3.peg.1466 | -
PYK: Pyruvate Kinase | ADP + H+ + Phosphoenolpyruvate -> ATP + pyruvate | cytosol | 2.7.1.40 | 748224.3.peg.2381 or 748224.3.peg.743 | -
LDH_L: L-Lactate Dehydrogenase | (S)-lactate + NAD+ <-> H+ + NADH + pyruvate | cytosol | 1.1.1.27 | 748224.3.peg.2359 | -
PDHa: pyruvate dehydrogenase (lipoamide) | H+ + lipoamide + pyruvate -> S-Acetyldihydrolipoamide + CO2 | cytosol | 1.2.4.1 | - | -
PDHbr: pyruvate dehydrogenase (dihydrolipoamide) reversible | S-Acetyldihydrolipoamide + CoA <-> Acetyl-CoA + dihydrolipoamide | cytosol | 2.3.1.12, 2.3.1.168 | - | -
PDHc: pyruvate dehydrogenase (dihydrolipoamide dehydrogenase) | dihydrolipoamide + NAD+ -> H+ + lipoamide + NADH | cytosol | - | - | -
PPDK: Pyruvate,phosphate dikinase. | ATP + phosphate + pyruvate -> AMP + H+ + Phosphoenolpyruvate + Diphosphate | cytosol | 2.7.9.1 | 748224.3.peg.223 | -
FRUK: fructose-1-phosphate kinase | ATP + D-Fructose 1-phosphate -> ADP + D-Fructose 1,6-bisphosphate + H+ | cytosol | 2.7.1.56 | 748224.3.peg.2686 | -
GLGC: glucose-1-phosphate adenylyltransferase | ATP + D-Glucose 1-phosphate + H+ -> ADP alpha-D-glucoside(2-) + Diphosphate | cytosol | 2.7.7.27 | 748224.3.peg.321 and 748224.3.peg.322 | -
HEXb: ATPD-glucose 6-phosphotransferase | ATP + beta D-glucose -> ADP + beta-D-glucose 6-phosphate + H+ | cytosol | - | 748224.3.peg.173 or 748224.3.peg.1956 | -
PFK_2: Phosphofructokinase | ATP + D-Tagatose 6-phosphate -> ADP + H+ + D-Tagatose 1,6-biphosphate | cytosol | 2.7.1.11, 2.7.1.144, 2.7.1.56 | 748224.3.peg.1258 or (748224.3.peg.2293 and 748224.3.peg.688 and 748224.3.peg.689) or 748224.3.peg.2686 | -

Genes: 748224.3.peg.1383, 748224.3.peg.1711, 748224.3.peg.1805, 748224.3.peg.2371, 748224.3.peg.124, 748224.3.peg.1002, 748224.3.peg.621, 748224.3.peg.1466, 748224.3.peg.1061, 748224.3.peg.2427, 748224.3.peg.2686, 748224.3.peg.1900, 748224.3.peg.457, 748224.3.peg.2363, 748224.3.peg.321, 748224.3.peg.322, 748224.3.peg.173, 748224.3.peg.1956, 748224.3.peg.2359, 748224.3.peg.1258, 748224.3.peg.2293, 748224.3.peg.688, 748224.3.peg.689, 748224.3.peg.2364, 748224.3.peg.2366, 748224.3.peg.416, 748224.3.peg.223, 748224.3.peg.2381, 748224.3.peg.743, 748224.3.peg.2365